Pentose and glucuronate interconversions in Escherichia coli P0299917 10
Subsystem of AGORA2 Escherichia coli P0299917 10, a genome-scale metabolic model of Escherichia coli P0299917 10, version 2.01. It holds 16 reactions and 15 genes.

1. arabinose-5-phosphate isomerase, EC 5.3.1.13
   D-ribulose 5-phosphate(2-) <-> D-Arabinose 5-phosphate  (cytosol)
   Genes: ECP029991710_RS06015
   MetaNetX MNXR300

2. altronate hydrolase, EC 4.2.1.7
   D-Altronate -> 2-Dehydro-3-deoxy-D-gluconate + H2O  (cytosol)
   Genes: ECP029991710_RS06550
   MetaNetX MNXR686

3. 2-dehydro-3-deoxygluconokinase, EC 2.7.1.178, 2.7.1.45
   2-Dehydro-3-deoxy-D-gluconate + ATP -> 2-Dehydro-3-deoxy-D-gluconate 6-phosphate + ADP + H+  (cytosol)
   Genes: ECP029991710_RS04565

4. L-arabinose isomerase, EC 5.3.1.4
   L-arabinose <-> L-Ribulose  (cytosol)
   Genes: ECP029991710_RS22330
   MetaNetX MNXR5440

5. glucuronate isomerase (D-glucuronate), EC 5.3.1.12
   D-glucuronate <-> D-Fructuronate  (cytosol)
   Genes: ECP029991710_RS06545
   MetaNetX MNXR2849

6. Mannonate oxidoreductase, EC 1.1.1.57
   D-Mannonate + NAD+ <-> D-Fructuronate + H+ + NADH  (cytosol)
   Genes: ECP029991710_RS14115 or ECP029991710_RS00435
   MetaNetX MNXR3421

7. glucuronate isomerase (D-galacturonate), EC 5.3.1.12
   D-Galacturonate <-> D-Tagaturonate  (cytosol)
   Genes: ECP029991710_RS06545
   MetaNetX MNXR84894

8. tagaturonate reductase, EC 1.1.1.58
   D-Altronate + NAD+ <-> H+ + NADH + D-Tagaturonate  (cytosol)
   Genes: ECP029991710_RS14265
   MetaNetX MNXR4977

9. 3-keto-L-gulonate 6-phosphate decarboxylase, EC 4.1.1.85
   3-keto-L-gulonate-6-phosphate + H+ -> CO2 + L-Xylulose 5-phosphate  (cytosol)
   Genes: ECP029991710_RS01250
   MetaNetX MNXR3177

10. L-ribulose-5-phosphate 3-epimerase, EC 5.1.3.22, 5.-.-.-
   L-Ribulose 5-phosphate <-> L-Xylulose 5-phosphate  (cytosol)
   Genes: 1116056.3.4354_38.peg
   MetaNetX MNXR5347

11. D-mannonate hydrolyase, EC 4.2.1.8
   D-Mannonate -> 2-Dehydro-3-deoxy-D-gluconate + H2O  (cytosol)
   Genes: ECP029991710_RS00440
   MetaNetX MNXR3617

12. L-ribulose-phosphate 4-epimerase, EC 5.1.3.4
   L-Ribulose 5-phosphate <-> D-xylulose 5-phosphate(2-)  (cytosol)
   Genes: ECP029991710_RS22335
   MetaNetX MNXR4588

13. Rhamnulokinase, EC 2.7.1.5
   ATP + L-xylulose <-> ADP + H+ + L-Xylulose 1-phosphate  (cytosol)
   Genes: ECP029991710_RS02655
   MetaNetX MNXR73818

14. xylose isomerase, EC 5.3.1.5
   aldehydo-D-xylose <-> D-xylulose  (cytosol)
   Genes: ECP029991710_RS04350
   MetaNetX MNXR93714

15. 3-Dehydro-L-gulonate:NAD+ 2-oxidoreductase, EC 1.1.1.130
   3-dehydro-L-gulonate + NADP+ <-> (4R,5S)-4,5,6-trihydroxy-2,3-dioxohexanoate + H+ + NADPH  (cytosol)
   Genes: ECP029991710_RS04305
   MetaNetX MNXR5409

16. 2,3 dioxo-L-gulonate reductase, EC 1.1.1.-
   (4R,5S)-4,5,6-trihydroxy-2,3-dioxohexanoate + H+ + NADH -> 3-dehydro-L-gulonate + NAD+  (cytosol)
   Genes: ECP029991710_RS04305
   MetaNetX MNXR1722

Genes: ECP029991710_RS04305, ECP029991710_RS06015, ECP029991710_RS06550, ECP029991710_RS22330, ECP029991710_RS04565, ECP029991710_RS06545, ECP029991710_RS01250, ECP029991710_RS14115, ECP029991710_RS00435, ECP029991710_RS00440, 1116056.3.4354_38.peg, ECP029991710_RS22335, ECP029991710_RS02655, ECP029991710_RS14265, ECP029991710_RS04350